Glycine, serine, alanine, and threonine metabolism in Eggerthella sp. YY7918
Subsystem of AGORA 1.03 Eggerthella sp. YY7918, a genome-scale metabolic model of Eggerthella sp. YY7918. It holds 13 reactions and 14 genes.

1. L-2-amino-3-oxobutanoate decarboxylation (spontaneous) (AOBUTDs), EC 1.1.1.381
   L-2-amino-3-oxobutanoic acid + H+ → ammonioacetone + CO2  (cytosol)

2. aspartate kinase, irreversible (ASPKi)
   L-aspartate(1-) + ATP → 4-Phospho-L-aspartate + ADP  (cytosol)
   Genes: 502558.6.peg.513

3. aspartate-semialdehyde dehydrogenase (ASAD), EC 1.2.1.11
   L-Aspartate 4-semialdehyde + NADP+ + phosphate ⇌ 4-Phospho-L-aspartate + H+ + NADPH  (cytosol)
   Genes: 502558.6.peg.514

4. homoserine dehydrogenase (NADH) (HSDx)
   L-homoserine + NAD+ ⇌ L-Aspartate 4-semialdehyde + H+ + NADH  (cytosol)
   Genes: 502558.6.peg.2291

5. homoserine dehydrogenase (NADPH) (HSDy), EC 1.1.1.3
   L-homoserine + NADP+ ⇌ L-Aspartate 4-semialdehyde + H+ + NADPH  (cytosol)
   Genes: 502558.6.peg.2291

6. homoserine kinase (HSK), EC 2.7.1.39
   ATP + L-homoserine → ADP + H+ + O-phosphonato-L-homoserine(2-)  (cytosol)
   Genes: 502558.6.peg.2544 or 502558.6.peg.494

7. Threonine Synthase (THRS), EC 4.2.3.1
   H2O + O-phosphonato-L-homoserine(2-) → phosphate + L-threonine  (cytosol)
   Genes: 502558.4.peg.2083

8. Threonine Aldolase (THRAr)
   L-threonine ⇌ acetaldehyde + Glycine  (cytosol)
   Genes: 502558.6.peg.1411

9. Glycine Hydroxymethyltransferase, Reversible (GHMT2r), EC 2.1.2.1
   L-serine + 5,6,7,8-Tetrahydrofolate ⇌ Glycine + H2O + 5,10-Methylenetetrahydrofolate  (cytosol)
   Genes: 502558.6.peg.1992

10. L-Threonine Deaminase (THRD_L), EC 4.3.1.19
   L-threonine → 2-Oxobutanoate + Ammonium  (cytosol)
   Genes: 502558.6.peg.2182

11. 3-Phospho-D-glycerateNAD+ 2-oxidoreductase (PGCDr)
   3-Phospho-D-glycerate + NAD+ ⇌ 3-phosphonatooxypyruvate(3-) + H+ + NADH  (cytosol)
   Genes: 502558.6.peg.1737 or 502558.6.peg.187 or 502558.6.peg.2043

12. Phosphoserine Transaminase (PSERT), EC 2.6.1.52
   3-phosphonatooxypyruvate(3-) + L-glutamate(1-) → 2-Oxoglutarate + O-Phospho-L-serine  (cytosol)
   Genes: 502558.6.peg.1685

13. Phosphoserine Phosphatase (L-Serine) (PSP_L), EC 3.1.3.3
   H2O + O-Phospho-L-serine → phosphate + L-serine  (cytosol)
   Genes: 502558.6.peg.1153

Genes: 502558.6.peg.514, 502558.6.peg.513, 502558.6.peg.1992, 502558.6.peg.2291, 502558.6.peg.2544, 502558.6.peg.494, 502558.6.peg.1737, 502558.6.peg.187, 502558.6.peg.2043, 502558.6.peg.1685, 502558.6.peg.1153, 502558.6.peg.1411, 502558.6.peg.2182, 502558.4.peg.2083